A KEGG organism pathway
Organism: Streptomyces sp. 71268 (Prokaryotes > Bacteria > Actinomycetota > Streptomyces)
Genes are placed on KEGG's reference pathway by orthology. The organism may not use every step.
Only part of this genome's gene assignments is listed here. (part 2 of 2)

Further reactions
D-Fructose 6-phosphate <=> D-Fructose 1,6-bisphosphate. ATP + D-Fructose 6-phosphate <=> ADP + D-Fructose 1,6-bisphosphate (R00756, EC 2.7.1.11). Catalysed by ATP-dependent phosphofructokinase / diphosphate-dependent phosphofructokinase: OYE22_01275, OYE22_08665, OYE22_26215.
Nitrite <=> Nitrate. Nitrite + Acceptor + H2O <=> Nitrate + Reduced acceptor (R00798, EC 1.7.99.-). Catalysed by nitrate reductase / nitrite oxidoreductase, beta subunit: narH (OYE22_23085).
Nitrate <=> Nitrite. Nitrate + Hydroquinone <=> Nitrite + Quinone + H2O (R09497, EC 1.7.5.1). Catalysed by nitrate reductase / nitrite oxidoreductase, beta subunit: narH.
(Z)-But-2-ene-1,2,3-tricarboxylate <=> (2S,3R)-3-Hydroxybutane-1,2,3-tricarboxylate. (2S,3R)-3-Hydroxybutane-1,2,3-tricarboxylate <=> (Z)-But-2-ene-1,2,3-tricarboxylate + H2O (R04425, EC 4.2.1.99). Catalysed by aconitate hydratase A / 2-methylisocitrate dehydratase: OYE22_06365.
Acetaldehyde <=> Acetate. Acetaldehyde + NAD+ + H2O <=> Acetate + NADH + H+ (R00710, EC 1.2.1.3). Catalysed by aldehyde dehydrogenase (NAD+): OYE22_00345, OYE22_05055, OYE22_18050, OYE22_20845.
Glycolate <=> Glyoxylate. Glycolate + Oxygen <=> Glyoxylate + Hydrogen peroxide (R00475, EC 1.1.3.15). Catalysed by glycolate dehydrogenase FAD-linked subunit: OYE22_22015.
Glycolate <=> Glyoxylate. Glycolate + Acceptor <=> Glyoxylate + Reduced acceptor (R00476, EC 1.1.99.14). Catalysed by glycolate dehydrogenase FAD-linked subunit: OYE22_22015.
Fumarate + Acetoacetate <=> 4-Fumarylacetoacetate. Acetoacetate + Fumarate <=> 4-Fumarylacetoacetate + H2O (R01364, EC 3.7.1.2). Catalysed by fumarylacetoacetase: fahA (OYE22_13350).
(S)-Malate <=> Glyoxylate. (S)-Malate + CoA <=> Acetyl-CoA + H2O + Glyoxylate (R00472, EC 2.3.3.9). Catalysed by malate synthase: aceB (OYE22_05635).
Pyruvate <=> Phosphoenolpyruvate. ATP + Pyruvate <=> ADP + Phosphoenolpyruvate (R00200, EC 2.7.1.40). Catalysed by pyruvate kinase: pyk (OYE22_08680), pyk (OYE22_26815).
Phosphoenolpyruvate <=> Enolpyruvoyl-2-diphospho-5'-guanosine. Phosphoenolpyruvate + GTP <=> Enolpyruvoyl-2-diphospho-5'-guanosine + Diphosphate (R12646, EC 2.7.7.105). Catalysed by 2-phospho-L-lactate/phosphoenolpyruvate guanylyltransferase: cofC.
Enolpyruvoyl-2-diphospho-5'-guanosine + 7,8-Didemethyl-8-hydroxy-5-deazariboflavin <=> Dehydro coenzyme F420-0. Enolpyruvoyl-2-diphospho-5'-guanosine + 7,8-Didemethyl-8-hydroxy-5-deazariboflavin <=> GMP + Dehydro coenzyme F420-0 (R12648, EC 2.7.8.28). Catalysed by LPPG:FO 2-phospho-L-lactate transferase: cofD.
Dehydro coenzyme F420-0 <=> Coenzyme F420-0. Coenzyme F420-0 + FMN <=> Dehydro coenzyme F420-0 + Reduced FMN (R12720, EC 1.3.8.17). Catalysed by dehydro coenzyme F420 reductase / coenzyme F420-0:L-glutamate ligase / coenzyme F420-1:gamma-L-glutamate ligase: OYE22_21530.
Pyruvate <=> Acetyl-CoA. Pyruvate + CoA + NAD+ <=> Acetyl-CoA + CO2 + NADH + H+ (R00209, EC 1.2.1.104). Catalysed by pyruvate dehydrogenase E1 component: aceE (OYE22_24895), aceE (OYE22_25890); dihydrolipoyl dehydrogenase: OYE22_06150, lpdA (OYE22_25920); pyruvate dehydrogenase E2 component (dihydrolipoyllysine-residue acetyltransferase): sucB (OYE22_25915).
Succinate semialdehyde <=> Succinate. Succinate semialdehyde + NAD+ + H2O <=> Succinate + NADH + H+ (R00713, EC 1.2.1.16). Catalysed by succinate-semialdehyde dehydrogenase / glutarate-semialdehyde dehydrogenase: OYE22_20305, OYE22_32240.
Succinate semialdehyde <=> Succinate. Succinate semialdehyde + NADP+ + H2O <=> Succinate + NADPH + H+ (R00714, EC 1.2.1.16, 1.2.1.79). Catalysed by succinate-semialdehyde dehydrogenase / glutarate-semialdehyde dehydrogenase: OYE22_20305, OYE22_32240.
(S)-3-Hydroxybutanoyl-CoA <=> Acetoacetyl-CoA. (S)-3-Hydroxybutanoyl-CoA + NADP+ <=> Acetoacetyl-CoA + NADPH + H+ (R01976, EC 1.1.1.157). Catalysed by 3-hydroxybutyryl-CoA dehydrogenase: OYE22_02895, OYE22_04410, OYE22_05240, OYE22_08865, OYE22_15735.
Oxaloacetate <=> Phosphoenolpyruvate. GTP + Oxaloacetate <=> GDP + Phosphoenolpyruvate + CO2 (R00431, EC 4.1.1.32). Catalysed by phosphoenolpyruvate carboxykinase (GTP): OYE22_11420.
Oxaloacetate <=> Phosphoenolpyruvate. ITP + Oxaloacetate <=> IDP + Phosphoenolpyruvate + CO2 (R00726, EC 4.1.1.32). Catalysed by phosphoenolpyruvate carboxykinase (GTP): OYE22_11420.
L-Glutamate <=> L-Glutamine. 2 L-Glutamate + NADP+ <=> L-Glutamine + 2-Oxoglutarate + NADPH + H+ (R00114, EC 1.4.1.13). Catalysed by glutamate synthase (NADPH) large chain: gltB; glutamate synthase (NADPH) small chain: OYE22_26660.
L-Glutamate <=> 2-Oxoglutarate. L-Glutamate + NAD+ + H2O <=> 2-Oxoglutarate + Ammonia + NADH + H+ (R00243, EC 1.4.1.2). Catalysed by glutamate dehydrogenase: OYE22_21715.
2-Oxoglutarate <=> Succinyl-CoA. 2-Oxoglutarate + CoA + NAD+ <=> Succinyl-CoA + CO2 + NADH + H+ (R08549, EC 1.2.1.105). Catalysed by dihydrolipoyl dehydrogenase: OYE22_06150, lpdA.
L-Glutamate <=> 4-Aminobutanoate. L-Glutamate <=> 4-Aminobutanoate + CO2 (R00261, EC 4.1.1.15). Catalysed by glutamate decarboxylase: OYE22_17325.
4-Aminobutanoate <=> Succinate semialdehyde. 4-Aminobutanoate + 2-Oxoglutarate <=> Succinate semialdehyde + L-Glutamate (R01648, EC 2.6.1.19). Catalysed by 4-aminobutyrate aminotransferase: OYE22_05370; 4-aminobutyrate aminotransferase / (S)-3-amino-2-methylpropionate transaminase / 5-aminovalerate transaminase: gabT.
L-Glutamate <=> L-Glutamyl-tRNA(Glu). tRNA(Glu) + L-Glutamate + ATP <=> L-Glutamyl-tRNA(Glu) + Diphosphate + AMP (R05578, EC 6.1.1.17). Catalysed by glutamyl-tRNA synthetase: gltX (OYE22_07965).
L-Glutamyl-tRNA(Glu) <=> (S)-4-Amino-5-oxopentanoate. L-Glutamyl-tRNA(Glu) + NADPH + H+ <=> (S)-4-Amino-5-oxopentanoate + tRNA(Glu) + NADP+ (R04109, EC 1.2.1.70). Catalysed by glutamyl-tRNA reductase: hemA (OYE22_13950).
5-Aminolevulinate <=> Porphobilinogen. 2 5-Aminolevulinate <=> Porphobilinogen + 2 H2O (R00036, EC 4.2.1.24). Catalysed by porphobilinogen synthase: hemB (OYE22_13935).
Porphobilinogen <=> Hydroxymethylbilane. 4 Porphobilinogen + H2O <=> Hydroxymethylbilane + 4 Ammonia (R00084, EC 2.5.1.61). Catalysed by hydroxymethylbilane synthase: hemC (OYE22_13945), hemC (OYE22_18090).
Hydroxymethylbilane <=> Uroporphyrinogen III. Hydroxymethylbilane <=> Uroporphyrinogen III + H2O (R03165, EC 4.2.1.75). Catalysed by uroporphyrinogen III methyltransferase / synthase: OYE22_13940.
Uroporphyrinogen III <=> Precorrin 2. 2 S-Adenosyl-L-methionine + Uroporphyrinogen III <=> 2 S-Adenosyl-L-homocysteine + Precorrin 2 (R03194, EC 2.1.1.107). Catalysed by uroporphyrin-III C-methyltransferase / precorrin-2 dehydrogenase / sirohydrochlorin ferrochelatase: cobA (OYE22_04155); uroporphyrinogen III methyltransferase / synthase: OYE22_13940.
Precorrin 2 <=> Sirohydrochlorin. Precorrin 2 + NAD+ <=> Sirohydrochlorin + NADH + H+ (R03947, EC 1.3.1.76). Catalysed by uroporphyrin-III C-methyltransferase / precorrin-2 dehydrogenase / sirohydrochlorin ferrochelatase: cobA.
3-Phospho-D-glycerate <=> 3-Phosphonooxypyruvate. 3-Phospho-D-glycerate + NAD+ <=> 3-Phosphonooxypyruvate + NADH + H+ (R01513, EC 1.1.1.95). Catalysed by D-3-phosphoglycerate dehydrogenase / 2-oxoglutarate reductase: serA (OYE22_08100).
D-Fructose 6-phosphate <=> D-Erythrose 4-phosphate. D-Fructose 6-phosphate + Orthophosphate <=> Acetyl phosphate + D-Erythrose 4-phosphate + H2O (R00761, EC 4.1.2.22). Catalysed by xylulose-5-phosphate/fructose-6-phosphate phosphoketolase: OYE22_32235.
D-Fructose 6-phosphate <=> D-Fructose 1,6-bisphosphate. Diphosphate + D-Fructose 6-phosphate <=> Orthophosphate + D-Fructose 1,6-bisphosphate (R00764, EC 2.7.1.90). Catalysed by ATP-dependent phosphofructokinase / diphosphate-dependent phosphofructokinase: OYE22_01275, OYE22_08665, OYE22_26215.
L-Serine <=> O-Acetyl-L-serine. L-Serine + Acetyl-CoA <=> O-Acetyl-L-serine + CoA (R00586, EC 2.3.1.30). Catalysed by serine O-acetyltransferase: OYE22_24715.
Hydrogen sulfide + O-Acetyl-L-serine <=> Acetate + L-Cysteine. O-Acetyl-L-serine + Hydrogen sulfide <=> L-Cysteine + Acetate (R00897, EC 2.5.1.47). Catalysed by cysteine synthase: OYE22_02585.
L-Serine <=> 5,10-Methylenetetrahydromethanopterin. L-Serine + 5,6,7,8-Tetrahydromethanopterin <=> 5,10-Methylenetetrahydromethanopterin + Glycine + H2O (R09099, EC 2.1.2.1). Catalysed by glycine hydroxymethyltransferase: OYE22_08340, OYE22_08970.
2-Phospho-D-glycerate <=> 3-Phospho-D-glycerate (R01518, EC 5.4.2.11). Catalysed by 2,3-bisphosphoglycerate-dependent phosphoglycerate mutase: OYE22_19145.
alpha-D-Glucose 6-phosphate <=> beta-D-Fructose 6-phosphate (R02740, EC 5.3.1.9). Catalysed by glucose-6-phosphate isomerase: pgi.
Homogentisate <=> 4-Maleylacetoacetate. Homogentisate + Oxygen <=> 4-Maleylacetoacetate (R02519, EC 1.13.11.5). Catalysed by homogentisate 1,2-dioxygenase: hmgA (OYE22_05080).
3,4-Dihydroxybenzoate <=> 3-Carboxy-cis,cis-muconate. 3,4-Dihydroxybenzoate + Oxygen <=> 3-Carboxy-cis,cis-muconate (R01631, EC 1.13.11.3). Catalysed by protocatechuate 3,4-dioxygenase, alpha subunit: pcaG (OYE22_00530); protocatechuate 3,4-dioxygenase, beta subunit: pcaH (OYE22_00525).
S-(Hydroxymethyl)glutathione <=> S-Formylglutathione. S-(Hydroxymethyl)glutathione + NAD+ <=> S-Formylglutathione + NADH + H+ (R06983, EC 1.1.1.284). Catalysed by S-(hydroxymethyl)glutathione dehydrogenase / alcohol dehydrogenase: OYE22_05050.
D-Gluconic acid <=> 6-Phospho-D-gluconate. ATP + D-Gluconic acid <=> ADP + 6-Phospho-D-gluconate (R01737, EC 2.7.1.12). Catalysed by gluconokinase: OYE22_20660.
L-2,4-Diaminobutanoate <=> 1,3-Diaminopropane. L-2,4-Diaminobutanoate <=> 1,3-Diaminopropane + CO2 (R07650, EC 4.1.1.86). Catalysed by L-2,4-diaminobutyrate decarboxylase: OYE22_26795.
Ectoine <=> 5-Hydroxyectoine. Ectoine + 2-Oxoglutarate + Oxygen <=> 5-Hydroxyectoine + Succinate + CO2 (R08050, EC 1.14.11.55). Catalysed by ectoine hydroxylase: thpD (OYE22_27235).
3-Hydroxypimeloyl-CoA <=> 3-Oxopimeloyl-CoA. 3-Hydroxypimeloyl-CoA + NAD+ <=> 3-Oxopimeloyl-CoA + NADH + H+ (R05305, EC 1.1.1.35). Catalysed by 3-hydroxyacyl-CoA dehydrogenase / enoyl-CoA hydratase / 3-hydroxybutyryl-CoA epimerase: OYE22_29300.
Xanthine <=> Urate. Xanthine + NAD+ + H2O <=> Urate + NADH + H+ (R02103, EC 1.17.1.4). Catalysed by xanthine dehydrogenase YagR molybdenum-binding subunit: OYE22_01180; xanthine dehydrogenase YagS FAD-binding subunit: OYE22_01175; xanthine dehydrogenase YagT iron-sulfur-binding subunit: OYE22_01170.
Urate <=> 5-Hydroxyisourate. Urate + Oxygen + H2O <=> 5-Hydroxyisourate + Hydrogen peroxide (R02106, EC 1.7.3.3). Catalysed by urate oxidase: pucL (OYE22_05665).
5-Hydroxyisourate <=> 5-Hydroxy-2-oxo-4-ureido-2,5-dihydro-1H-imidazole-5-carboxylate. 5-Hydroxyisourate + H2O <=> 5-Hydroxy-2-oxo-4-ureido-2,5-dihydro-1H-imidazole-5-carboxylate (R06601, EC 3.5.2.17). Catalysed by 5-hydroxyisourate hydrolase: uraH (OYE22_05670).
(S)-Allantoin <=> Allantoate. (S)-Allantoin + H2O <=> Allantoate (R02425, EC 3.5.2.5). Catalysed by allantoinase: allB (OYE22_05595).
Allantoate <=> (S)-Ureidoglycolate + Urea. Allantoate + H2O <=> (S)-Ureidoglycolate + Urea (R02422, EC 3.5.3.4). Catalysed by allantoicase: alc (OYE22_23590).
Ammonia <=> L-Glutamine. ATP + L-Glutamate + Ammonia <=> ADP + Orthophosphate + L-Glutamine (R00253, EC 6.3.1.2). Catalysed by glutamine synthetase: OYE22_00330, OYE22_04540, glnA (OYE22_25615), glnA (OYE22_25825).
1,3,7-Trimethyluric acid <=> 3,6,8-Trimethylallantoin. 1,3,7-Trimethyluric acid + Oxygen + 2 H2O <=> 3,6,8-Trimethylallantoin + CO2 + Hydrogen peroxide (R07981, EC 1.7.3.3). Catalysed by urate oxidase: pucL.
Acrylic acid <=> Acrylamide. Acrylic acid + Ammonia <=> Acrylamide + H2O (R05551, EC 3.5.1.4). Catalysed by amidase: OYE22_11975, OYE22_23310.
O-Succinyl-L-homoserine + Hydrogen sulfide <=> L-Homocysteine + Succinate (R01288, EC 2.5.1.48). Catalysed by cystathionine gamma-synthase: OYE22_11505.
D-Glucose 1-phosphate <=> UDP-glucose. UTP + D-Glucose 1-phosphate <=> Diphosphate + UDP-glucose (R00289, EC 2.7.7.9). Catalysed by UTP--glucose-1-phosphate uridylyltransferase: galU (OYE22_12085).
O-Phospho-L-serine <=> L-Serine. O-Phospho-L-serine + H2O <=> L-Serine + Orthophosphate (R00582, EC 3.1.3.3). Catalysed by phosphoserine phosphatase: OYE22_16275, serB (OYE22_27515).
Ethanol <=> Acetaldehyde. Ethanol + NAD+ <=> Acetaldehyde + NADH + H+ (R00754, EC 1.1.1.1). Catalysed by S-(hydroxymethyl)glutathione dehydrogenase / alcohol dehydrogenase: OYE22_05050.
D-Fructose 1-phosphate <=> Glycerone phosphate. D-Fructose 1-phosphate <=> Glycerone phosphate + D-Glyceraldehyde (R02568, EC 4.1.2.13). Catalysed by fructose-bisphosphate aldolase, class II: fbaA, OYE22_19475.
beta-D-Glucose <=> beta-D-Glucose 6-phosphate. ATP + beta-D-Glucose <=> ADP + beta-D-Glucose 6-phosphate (R01600, EC 2.7.1.2). Catalysed by glucokinase: OYE22_07160.
alpha-D-Glucose <=> alpha-D-Glucose 6-phosphate. ATP + alpha-D-Glucose <=> ADP + alpha-D-Glucose 6-phosphate (R01786, EC 2.7.1.2). Catalysed by glucokinase: OYE22_07160.
Butanoyl-CoA <=> Crotonoyl-CoA. Butanoyl-CoA + NADP+ <=> Crotonoyl-CoA + NADPH + H+ (R09738, EC 1.3.1.86). Catalysed by crotonyl-CoA reductase: ccrA (OYE22_05250).
Benzoyl phosphate <=> Benzoate. Benzoyl phosphate + H2O <=> Benzoate + Orthophosphate (R01421, EC 3.6.1.7). Catalysed by acylphosphatase: OYE22_07815.
Cholesterol <=> Cholest-4-en-3-one. Cholesterol + Oxygen <=> Cholest-4-en-3-one + Hydrogen peroxide (R01459, EC 1.1.3.6). Catalysed by cholesterol oxidase: OYE22_20310.
L-Homoserine <=> O-Phospho-L-homoserine. ATP + L-Homoserine <=> ADP + O-Phospho-L-homoserine (R01771, EC 2.7.1.39). Catalysed by homoserine kinase: thrB (OYE22_09010).
4-Hydroxyphenylacetate <=> 3,4-Dihydroxyphenylacetate. 4-Hydroxyphenylacetate + Oxygen + NADH + H+ <=> 3,4-Dihydroxyphenylacetate + NAD+ + H2O (R02698, EC 1.14.14.9). Catalysed by 4-hydroxyphenylacetate 3-monooxygenase: hpaB (OYE22_30505).
N-Succinyl-LL-2,6-diaminoheptanedioate <=> LL-2,6-Diaminoheptanedioate. N-Succinyl-LL-2,6-diaminoheptanedioate + H2O <=> Succinate + LL-2,6-Diaminoheptanedioate (R02734, EC 3.5.1.18). Catalysed by succinyl-diaminopimelate desuccinylase: dapE (OYE22_10380).
LL-2,6-Diaminoheptanedioate <=> meso-2,6-Diaminoheptanedioate (R02735, EC 5.1.1.7). Catalysed by diaminopimelate epimerase: dapF (OYE22_07120).
meso-2,6-Diaminoheptanedioate <=> L-Lysine. meso-2,6-Diaminoheptanedioate <=> L-Lysine + CO2 (R00451, EC 4.1.1.20). Catalysed by diaminopimelate decarboxylase: OYE22_05165.
2-Carboxy-2,5-dihydro-5-oxofuran-2-acetate <=> 3-Carboxy-cis,cis-muconate (R03307, EC 5.5.1.2). Catalysed by 3-carboxy-cis,cis-muconate cycloisomerase: pcaB (OYE22_00535).
3-Hydroxy-3-(4-methylpent-3-en-1-yl)glutaryl-CoA <=> 7-Methyl-3-oxo-6-octenoyl-CoA. 3-Hydroxy-3-(4-methylpent-3-en-1-yl)glutaryl-CoA <=> 7-Methyl-3-oxo-6-octenoyl-CoA + Acetate (R08090, EC 4.1.3.4). Catalysed by hydroxymethylglutaryl-CoA lyase: OYE22_22600.
(2E)-5-Methylhexa-2,4-dienoyl-CoA <=> 3-Hydroxy-5-methylhex-4-enoyl-CoA. (2E)-5-Methylhexa-2,4-dienoyl-CoA + H2O <=> 3-Hydroxy-5-methylhex-4-enoyl-CoA (R08093, EC 4.2.1.17). Catalysed by enoyl-CoA hydratase: OYE22_08490, OYE22_31195; 3-hydroxyacyl-CoA dehydrogenase / enoyl-CoA hydratase / 3-hydroxybutyryl-CoA epimerase: OYE22_29300.
3-Hydroxy-5-methylhex-4-enoyl-CoA <=> 5-Methyl-3-oxo-4-hexenoyl-CoA. 3-Hydroxy-5-methylhex-4-enoyl-CoA + NAD+ <=> 5-Methyl-3-oxo-4-hexenoyl-CoA + NADH + H+ (R08094, EC 1.1.1.35). Catalysed by 3-hydroxyacyl-CoA dehydrogenase / enoyl-CoA hydratase / 3-hydroxybutyryl-CoA epimerase: OYE22_29300.
O-Phospho-L-serine <=> 3-Phosphonooxypyruvate. O-Phospho-L-serine + 2-Oxoglutarate <=> 3-Phosphonooxypyruvate + L-Glutamate (R04173, EC 2.6.1.52). Catalysed by phosphoserine aminotransferase: serC (OYE22_19825).
2,3,4,5-Tetrahydrodipicolinate <=> (2S,4S)-4-Hydroxy-2,3,4,5-tetrahydrodipicolinate. 2,3,4,5-Tetrahydrodipicolinate + NAD+ + H2O <=> (2S,4S)-4-Hydroxy-2,3,4,5-tetrahydrodipicolinate + NADH + H+ (R04198, EC 1.17.1.8). Catalysed by 4-hydroxy-tetrahydrodipicolinate reductase: OYE22_00595.
2,3,4,5-Tetrahydrodipicolinate <=> (2S,4S)-4-Hydroxy-2,3,4,5-tetrahydrodipicolinate. 2,3,4,5-Tetrahydrodipicolinate + NADP+ + H2O <=> (2S,4S)-4-Hydroxy-2,3,4,5-tetrahydrodipicolinate + NADPH + H+ (R04199, EC 1.17.1.8). Catalysed by 4-hydroxy-tetrahydrodipicolinate reductase: OYE22_00595.
2,3,4,5-Tetrahydrodipicolinate <=> N-Succinyl-2-L-amino-6-oxoheptanedioate. Succinyl-CoA + 2,3,4,5-Tetrahydrodipicolinate + H2O <=> CoA + N-Succinyl-2-L-amino-6-oxoheptanedioate (R04365, EC 2.3.1.117). Catalysed by 2,3,4,5-tetrahydropyridine-2,6-dicarboxylate N-succinyltransferase: dapD (OYE22_27175).
Chloroacetaldehyde <=> Chloroacetic acid. Chloroacetaldehyde + NAD+ + H2O <=> Chloroacetic acid + NADH + H+ (R05286, EC 1.2.1.3). Catalysed by aldehyde dehydrogenase (NAD+): OYE22_00345, OYE22_05055, OYE22_18050, OYE22_20845.
trans-3-Chloro-2-propene-1-ol <=> trans-3-Chloroallyl aldehyde. trans-3-Chloro-2-propene-1-ol + NAD+ <=> trans-3-Chloroallyl aldehyde + NADH + H+ (R05233, EC 1.1.1.1). Catalysed by S-(hydroxymethyl)glutathione dehydrogenase / alcohol dehydrogenase: OYE22_05050.
trans-3-Chloroallyl aldehyde <=> trans-3-Chloroacrylic acid. trans-3-Chloroallyl aldehyde + H2O <=> trans-3-Chloroacrylic acid + 2 H+ (R05237, EC 1.2.1.3). Catalysed by aldehyde dehydrogenase (NAD+): OYE22_00345, OYE22_05055, OYE22_18050, OYE22_20845.
cis-3-Chloro-2-propene-1-ol <=> cis-3-Chloroallyl aldehyde. cis-3-Chloro-2-propene-1-ol + NAD+ <=> cis-3-Chloroallyl aldehyde + NADH + H+ (R05234, EC 1.1.1.1). Catalysed by S-(hydroxymethyl)glutathione dehydrogenase / alcohol dehydrogenase: OYE22_05050.
cis-3-Chloroallyl aldehyde <=> cis-3-Chloroacrylic acid. cis-3-Chloroallyl aldehyde + H2O <=> cis-3-Chloroacrylic acid + 2 H+ (R05238, EC 1.2.1.3). Catalysed by aldehyde dehydrogenase (NAD+): OYE22_00345, OYE22_05055, OYE22_18050, OYE22_20845.
1-Hydroxymethylnaphthalene <=> 1-Naphthaldehyde. 1-Hydroxymethylnaphthalene + NAD+ <=> 1-Naphthaldehyde + NADH + H+ (R06917, EC 1.1.1.1). Catalysed by S-(hydroxymethyl)glutathione dehydrogenase / alcohol dehydrogenase: OYE22_05050.
(2-Naphthyl)methanol <=> 2-Naphthaldehyde. (2-Naphthyl)methanol + NAD+ <=> 2-Naphthaldehyde + NADH + H+ (R06927, EC 1.1.1.1). Catalysed by S-(hydroxymethyl)glutathione dehydrogenase / alcohol dehydrogenase: OYE22_05050.
2-Phenylacetamide <=> Phenylacetic acid. 2-Phenylacetamide + H2O <=> Phenylacetic acid + Ammonia (R02540, EC 3.5.1.4). Catalysed by amidase: OYE22_11975, OYE22_23310.
Phenylacetonitrile <=> Phenylacetic acid. Phenylacetonitrile + 2 H2O <=> Phenylacetic acid + Ammonia (R07855, EC 3.5.5.1). Catalysed by nitrilase: OYE22_29975.
Benzonitrile <=> Benzoate. Benzonitrile + 2 H2O <=> Benzoate + Ammonia (R05591, EC 3.5.5.1). Catalysed by nitrilase: OYE22_29975.
Benzamide <=> Benzoate. Benzamide + H2O <=> Benzoate + Ammonia (R05590, EC 3.5.1.4). Catalysed by amidase: OYE22_11975, OYE22_23310.
5-Androstene-3,17-dione <=> Androstenedione (R09955, EC 5.3.3.1). Catalysed by steroid Delta-isomerase: OYE22_00705, OYE22_09190.

This pathway is Microbial metabolism in diverse environments - Streptomyces sp. 71268.
KEGG pathway strz01120

Modules complete in this genome
Ectoine biosynthesis, aspartate => ectoine (M00033)
Pentose phosphate pathway, oxidative phase, glucose-6P => ribulose-5P (M00006)
Pentose phosphate pathway, non-oxidative phase, fructose-6P => ribose-5P (M00007)
Assimilatory sulfate reduction, sulfate => H2S (M00176)
Phosphate acetyltransferase-acetate kinase pathway, acetyl-CoA => acetate (M00579)
CAM (Crassulacean acid metabolism), dark (M00168)
